Nucleotide salvage pathway in Phocaeicola massiliensis
Subsystem of Bacteroides_massiliensis_B846dnLKV334 (opencobra/cobratoolbox), a genome-scale metabolic model of Phocaeicola massiliensis. It holds 3 reactions and 1 gene.

- Adenine + 5-Phospho-alpha-D-ribose 1-diphosphate → AMP + Diphosphate in the cytosol. Adenine Phosphoribosyltransferase (EC 2.4.2.7, 2.4.2.8), encoded by g.29559.CDS.3207.
- Hypoxanthine + 5-Phospho-alpha-D-ribose 1-diphosphate → IMP + Diphosphate in the cytosol. Hypoxanthine Phosphoribosyltransferase (Hypoxanthine) (EC 2.4.2.8), no gene assigned.
- 5-Phospho-alpha-D-ribose 1-diphosphate + uracil → Diphosphate + UMP in the cytosol. uracil phosphoribosyltransferase (EC 2.4.2.9), no gene assigned.